Pentose phosphate pathway in Saccharomyces cerevisiae S288C
Subsystem of Results_151012_ethanol_0.25_iMM904_NADcorrected_1127_FTHFLm (tlawrence3/Tasmanian-Devil), a genome-scale metabolic model of Saccharomyces cerevisiae S288C. It holds 10 reactions and 14 genes.
The model file names no subsystems; reactions are grouped by the subsystem or pathway that their identifiers have in BiGG, VMH, KEGG or MetaCyc, so a group may be only a fragment of its pathway.

reaction | equation | compartment | EC | gene rule | PMID
R_G6PDH2 | D Glucose 6 phosphate + NADP+ => 6 phospho D glucono 1 5 lactone + H + Nicotinamide adenine dinucleotide phosphate reduced | cytosol | - | ZWF1 | -
6-phosphogluconolactonase | 6 phospho D glucono 1 5 lactone + H2O => 6 Phospho D gluconate + H | cytosol | 3.1.1.31 | SOL1 or SOL3 or SOL4 or SOL2 | -
Phosphogluconate dehydrogenase | 6 Phospho D gluconate + NADP+ => CO2 + Nicotinamide adenine dinucleotide phosphate reduced + D Ribulose 5 phosphate | cytosol | 1.1.1.351, 1.1.1.44 | GND2 or GND1 | -
Ribulose 5-phosphate 3-epimerase | D Ribulose 5 phosphate <=> D Xylulose 5 phosphate | cytosol | 5.1.3.1 | RPE1 | -
Transketolase | alpha D Ribose 5 phosphate + D Xylulose 5 phosphate <=> Glyceraldehyde 3 phosphate + Sedoheptulose 7 phosphate | cytosol | 2.2.1.1 | TKL2 or TKL1 | -
Transaldolase | Glyceraldehyde 3 phosphate + Sedoheptulose 7 phosphate <=> D Erythrose 4 phosphate + D Fructose 6 phosphate | cytosol | 2.2.1.2 | TAL1 or NQM1 | -
Transketolase | D Erythrose 4 phosphate + D Xylulose 5 phosphate <=> D Fructose 6 phosphate + Glyceraldehyde 3 phosphate | cytosol | 2.2.1.1 | TKL1 or TKL2 | -
Ribose-5-phosphate isomerase | alpha D Ribose 5 phosphate <=> D Ribulose 5 phosphate | cytosol | 5.3.1.6 | RKI1 | -
Glucose 6 phosphate dehydrogenase  endoplasmic reticulum | D Glucose 6 phosphate + NADP+ => 6 phospho D glucono 1 5 lactone + H + Nicotinamide adenine dinucleotide phosphate reduced | endoplasmic reticulum | 1.1.1.363, 1.1.1.49 | - | -
Glucose 6 phosphate isomerase | D Glucose 6 phosphate <=> beta D glucose 6 phosphate | cytosol | 5.1.3.15, 5.3.1.9 | PGI1 | -